Reactions with no subsystem in Staphylococcus aureus M0144
Subsystem of AGORA2 Staphylococcus aureus M0144, a genome-scale metabolic model of Staphylococcus aureus M0144, version 2.01. It holds 15 reactions and 20 genes.

- ADP [cytosol] + 4 H+ [extracellular space] + phosphate [cytosol] → ATP [cytosol] + H2O [cytosol] + 3 H+ [cytosol]. ATP synthase (four protons for one ATP) (EC 3.6.3.14), encoded by UG5_RS04950 and UG5_RS04935 and UG5_RS04945 and UG5_RS04955 and UG5_RS04940 and unknown genes.
- 2 H+ [cytosol] + 0.5 O2 [cytosol] + Ubiquinol-8 [cytosol] → H2O [cytosol] + 2 H+ [extracellular space] + Ubiquinone-8 [cytosol]. cytochrome oxidase bd (ubiquinol-8: 2 protons) (EC 1.10.3.14), encoded by 1158511.3.1788.peg or 1158511.3.1789.peg.
- Hydrogen [cytosol] + 2 H+ [cytosol] + Ubiquinone-8 [cytosol] → 2 H+ [extracellular space] + Ubiquinol-8 [cytosol]. hydrogenase (ubiquinone-8: 2 protons) (EC 1.12.99.6), encoded by unknown genes and UG5_RS13015 and unknown genes.
- H+ + NADH + Ubiquinone-8 → NAD+ + Ubiquinol-8 in the cytosol. NADH dehydrogenase (ubiquinone-8 ) (EC 1.6.5.3), encoded by (UG5_RS12310 or UG5_RS12295) or UG5_RS09940.
- 2 H+ [cytosol] + Nitrate [cytosol] + Ubiquinol-8 [cytosol] → H2O [cytosol] + 2 H+ [extracellular space] + Nitrite [cytosol] + Ubiquinone-8 [cytosol]. Nitrate reductase (Ubiquinol-8) (EC 1.7.99.4), encoded by 1158511.3.461_3.peg or 1158511.3.462_4.peg or 1158511.3.463_2.peg or 1158511.3.464_1.peg.
- 5 H+ + 3 NADH + Nitrite → 2 H2O + 3 NAD+ + Ammonium in the cytosol. nitrite Reductase (NADH) (EC 1.7.1.15), encoded by 1158511.3.467_49.peg.
- 5 H+ + 3 NADPH + Nitrite → 2 H2O + 3 NADP+ + Ammonium in the cytosol. Nitrite reductase (NADP) (EC 1.7.1.4), encoded by 1158511.3.467_49.peg.
- 4 H+ [cytosol] + Menaquinol 8 [cytosol] + 0.5 O2 [cytosol] → H2O [cytosol] + 4 H+ [extracellular space] + Menaquinone 8 [cytosol]. Cytochrome oxidase, proton pump (Menaquinol) (EC 1.10.3.12), encoded by 1158511.3.1760_10.peg or 1158511.3.1761_9.peg or 1158511.3.1762_11.peg or 1158511.3.1763_12.peg.
- H+ + Menaquinone 8 + NADH → Menaquinol 8 + NAD+ in the cytosol. NADH dehydrogenase (menaquinone-8 & 0 protons) (EC 1.6.5.3), encoded by (UG5_RS12310 or UG5_RS12295) or UG5_RS09940.
- 2 H+ [cytosol] + Menaquinol 8 [cytosol] + 0.5 O2 [cytosol] → H2O [cytosol] + 2 H+ [extracellular space] + Menaquinone 8 [cytosol]. cytochrome oxidase bd (menaquinol-8: 2 protons) (EC 1.10.3.12), encoded by 1158511.3.1788.peg or 1158511.3.1789.peg.
- 0.0079397 10-Formyltetrahydrofolate + 0.0079397 2-Demethylmenaquinone 8 + 0.0079397 5-Methyltetrahydrofolate + 0.0079397 acyl carrier protein + 0.0018061 Peptidoglycan polymer (n subunits) + 0.0079397 Adenosylcobalamin + 0.0018061 Anteisoheptadecanoyllipoteichoic acid (n=24), linked, unsubstituted + 0.0018061 Anteisoheptadecanoyllipoteichoic acid (n=24), linked, N-acetyl-D-glucosamine + 0.0018061 Anteisoheptadecanoyllipoteichoic acid (n=24), linked, D-alanine substituted + 0.0018061 Anteisoheptadecanoyllipoteichoic acid (n=24), linked, glucose substituted + 0.26756 L-alanine + 0.0079397 S-Adenosyl-L-methionine + 0.1934 L-arginine + 0.14833 L-asparagine + 0.14833 L-aspartate + 41.2914 ATP + 0.0079397 calcium(2+) + 0.0079397 Chloride + 0.0085871 cardiolipin (tetraoctadecanoyl, n-C18:0) + 0.0085871 cardiolipin (14-methyl-hexadecanoyl, anteiso-C17) + 0.0085871 cardiolipin (15-methyl-hexadecanoyl, iso-C17) + 0.0079397 CoA + 0.0079397 Co2+ + 0.026124 CTP + 0.0079397 Cu2+ + 0.056954 L-cysteine + 0.01782 dATP + 0.0090579 dCTP + 0.0090579 dGTP + DNA replication + 0.01782 dTTP + 0.0079397 FAD + 0.0079397 Fe2+ + 0.0079397 Fe3+ + 0.261 L-glutamine + 0.261 L-glutamate + 0.40933 Glycine + 0.0018061 glycerol teichoic acid (n=45), linked, unsubstituted + 0.0018061 glycerol teichoic acid (n=45), linked, D-ala substituted + 0.0018061 glycerol teichoic acid (n=45), linked, glucose substituted + 0.0079397 Reduced glutathione + 0.042403 GTP + 41.257 H+ + 0.081948 L-histidine + 0.0018061 Isoheptadecanoyllipoteichoic acid (n=24), linked, unsubstituted + 0.0018061 Isoheptadecanoyllipoteichoic acid (n=24), linked, N-acetyl-D-glucosamine + 0.0018061 Isoheptadecanoyllipoteichoic acid (n=24), linked, D-alanine substituted + 0.0018061 Isoheptadecanoyllipoteichoic acid (n=24), linked, glucose substituted + 0.27043 L-isoleucine + 0.0079397 potassium + 0.34746 L-leucine + 0.3237 L-lysine + 0.1135 L-methionine + 0.0079397 magnesium + 0.0079397 Mn2+ + 0.0079397 Menaquinone 8 + 0.0079397 NAD+ + 0.0079397 NADP+ + 0.0085871 phosphatidylethanolamine (dioctadecanoyl, n-C18:0) + 0.0085871 Phosphatidylethanolamine (14-methyl-hexadecanoyl, anteiso-C17) + 0.0085871 Phosphatidylethanolamine (15-methyl-hexadecanoyl, iso-C17) + 0.0085871 Phosphatidylglycerol (dioctadecanoyl, n-C18:0) + 0.0085871 Phosphatidylglycerol (14-methyl-hexadecanoyl, anteiso-C17) + 0.0085871 Phosphatidylglycerol (15-methyl-hexadecanoyl, iso-C17) + 0.17619 L-phenylalanine + 0.0079397 Protoheme + 0.16103 L-proline + Protein biosynthesis + 0.0079397 Putrescine + 0.0079397 Pyridoxal 5-phosphate + 0.0079397 Ubiquinone-8 + 0.0079397 Riboflavin + RNA transcription + 0.21675 L-serine + 0.0079397 Siroheme + 0.0079397 sulfate + 0.0079397 Spermidine + 0.0018061 Stearoyllipoteichoic acid (n=24), linked, unsubstituted + 0.0018061 Stearoyllipoteichoic acid (n=24), linked, N-acetyl-D-glucosamine + 0.0018061 Stearoyllipoteichoic acid (n=24), linked, D-alanine substituted + 0.0018061 Stearoyllipoteichoic acid (n=24), linked, glucose substituted + 0.0018061 minor teichoic acid (acetylgalactosamine glucose phosphate, n=30) + 0.001806 teichuronic acid (GlcA + GalNac, 45 repeating unit) + 0.0079397 5,6,7,8-Tetrahydrofolate + 0.0079397 Thiamine diphosphate + 0.18684 L-threonine + 0.054496 L-tryptophan + 0.11104 L-tyrosine + 0.0018061 Undecaprenyl diphosphate + 0.001806 UDP-D-glucuronate + 0.028225 UTP + 0.30772 L-valine + 0.0079397 Zinc → 0.0072242 Peptidoglycan polymer (n-1 subunits) + 41.257 ADP + 0.0079397 apoprotein + Produced biomass + 0.0079397 Cobinamide + 0.0079397 5,6-Dimethylbenzimidazole + 45.354 H2O + 41.2491 phosphate + 0.1849 Diphosphate in the cytosol. bio1, no gene assigned.
- 2 H+ [cytosol] + Menaquinol 8 [cytosol] + Nitrate [cytosol] → H2O [cytosol] + 2 H+ [extracellular space] + Menaquinone 8 [cytosol] + Nitrite [cytosol]. Nitrate reductase (Menaquinol-8) (EC 1.7.99.4), encoded by 1158511.3.461_3.peg or 1158511.3.462_4.peg or 1158511.3.463_2.peg or 1158511.3.464_1.peg.
- H+ + Menaquinol 8 + Trimethylamine N-oxide → H2O + Menaquinone 8 + trimethylamine in the cytosol. Trimethylamine N-oxide reductase (menaquinol 8) (EC 1.6.6.9), no gene assigned.
- 2-Demethylmenaquinone 8 + H+ + NADH → 2-Demethylmenaquinol 8 + NAD+ in the cytosol. NADH dehydrogenase (demethylmenaquinone-8 & 0 protons) (EC 1.6.5.3), encoded by (UG5_RS12295 or UG5_RS12310) or UG5_RS09940.
- 2-Demethylmenaquinol 8 + H+ + Trimethylamine N-oxide → 2-Demethylmenaquinone 8 + H2O + trimethylamine in the cytosol. Trimethylamine N-oxide reductase (demethylmenaquinol 8) (EC 1.6.6.9), no gene assigned.